# Nucleotide metabolism - Bradyrhizobium zaerense LLZ17
KEGG pathway bral01232
Organism: Bradyrhizobium zaerense LLZ17
Genes are placed on KEGG's reference pathway by orthology. The organism may not use every step.
Only part of this genome's gene assignments is listed here.
Class: Pathway map

Reactions:
- dUTP => dUMP. dUTP + H2O <=> dUMP + Diphosphate (R02100, EC 3.6.1.23). Catalysed by dUTP diphosphatase: dut (AB8Z38_24185).
- dTMP => dTDP. ATP + dTMP <=> ADP + dTDP (R02094, EC 2.7.4.9). Catalysed by dTMP kinase: tmk (AB8Z38_06250).
- IMP => Inosine. IMP + H2O <=> Inosine + Orthophosphate (R01126, EC 3.1.3.5). Catalysed by 5'/3'-nucleotidase: surE (AB8Z38_05730).
- AMP => Adenosine. AMP + H2O <=> Adenosine + Orthophosphate (R00183, EC 3.1.3.5). Catalysed by 5'/3'-nucleotidase: surE.
- GMP => Guanosine. GMP + H2O <=> Guanosine + Orthophosphate (R01227, EC 3.1.3.5). Catalysed by 5'/3'-nucleotidase: surE.
- dGMP => Deoxyguanosine. dGMP + H2O <=> Deoxyguanosine + Orthophosphate (R01968, EC 3.1.3.5). Catalysed by 5'/3'-nucleotidase: surE.
- UMP => Uridine. UMP + H2O <=> Uridine + Orthophosphate (R00963, EC 3.1.3.5). Catalysed by 5'/3'-nucleotidase: surE.
- CMP => Cytidine. CMP + H2O <=> Cytidine + Orthophosphate (R00511, EC 3.1.3.5). Catalysed by 5'/3'-nucleotidase: surE.
- dUMP => dUDP. ATP + dUMP <=> ADP + dUDP (R02098, EC 2.7.4.9). Catalysed by dTMP kinase: tmk.
- dUMP => Deoxyuridine. dUMP + H2O <=> Deoxyuridine + Orthophosphate (R02102, EC 3.1.3.5). Catalysed by 5'/3'-nucleotidase: surE.
- dCMP => Deoxycytidine. dCMP + H2O <=> Deoxycytidine + Orthophosphate (R01664, EC 3.1.3.5). Catalysed by 5'/3'-nucleotidase: surE.
- dTMP => Thymidine. dTMP + H2O <=> Thymidine + Orthophosphate (R01569, EC 3.1.3.5). Catalysed by 5'/3'-nucleotidase: surE.
- dTTP => dTMP. dTTP + H2O <=> dTMP + Diphosphate (R11323, EC 3.6.1.9). Catalysed by nucleoside triphosphate diphosphatase: mazG (AB8Z38_06125).
- Xanthosine 5'-phosphate => Xanthosine. Xanthosine 5'-phosphate + H2O <=> Xanthosine + Orthophosphate (R02719, EC 3.1.3.5). Catalysed by 5'/3'-nucleotidase: surE.
- ATP => AMP. ATP + H2O <=> AMP + Diphosphate (R00087, EC 3.6.1.9). Catalysed by nucleoside triphosphate diphosphatase: mazG.
- GTP => GMP. GTP + H2O <=> GMP + Diphosphate (R00426, EC 3.6.1.9). Catalysed by nucleoside triphosphate diphosphatase: mazG.
- UTP => UMP. UTP + H2O <=> UMP + Diphosphate (R00662, EC 3.6.1.9). Catalysed by nucleoside triphosphate diphosphatase: mazG.
- CTP => CMP. CTP + H2O <=> CMP + Diphosphate (R00515, EC 3.6.1.9). Catalysed by nucleoside triphosphate diphosphatase: mazG.
- 2'-Deoxyinosine 5'-phosphate => Deoxyinosine. 2'-Deoxyinosine 5'-phosphate + H2O <=> Deoxyinosine + Orthophosphate (R12958, EC 3.1.3.5). Catalysed by 5'/3'-nucleotidase: surE.
- dAMP => Deoxyadenosine. dAMP + H2O <=> Deoxyadenosine + Orthophosphate (R02088, EC 3.1.3.5). Catalysed by 5'/3'-nucleotidase: surE.
